Lyngbya_aestuarii_BL_J01_net_KBase_model (jackmeersman/ComputationalBiologyResearch): Biotin metabolism
Organism: Lyngbya aestuarii
4 reactions and 4 genes.
The model file names no subsystems; reactions are grouped by the subsystem or pathway that their identifiers have in BiGG, VMH, KEGG or MetaCyc, so a group may be only a fragment of its pathway.

- Biotinyl-5-AMP + Apo-[carboxylase] <=> AMP + H+ + Holo-[carboxylase] in the cytosol_0. Biotinyl-5'-AMP:apo-[carboxylase] ligase (AMP-forming) (EC 6.3.4.10, 6.3.4.11, 6.3.4.15), encoded by kb|g.210635.CDS.2785.
- PPi + Biotinyl-5-AMP => ATP + BIOT in the cytosol_0. Biotin:CoA ligase (AMP-forming) (EC 6.2.1.11, 6.3.4.10, 6.3.4.11), encoded by ((kb|g.210635.CDS.4206)) or ((kb|g.210635.CDS.2785)).
- ATP + CO2 + 7-8-Diaminononanoate => ADP + Phosphate + 3 H+ + Dethiobiotin in the cytosol_0. 7,8-Diaminononanoate:carbon-dioxide cyclo-ligase (EC 6.3.3.3), encoded by kb|g.210635.CDS.977.
- L-Alanine + H+ + Pimeloyl-CoA => CoA + CO2 + 8-Amino-7-oxononanoate in the cytosol_0. 6 Carboxyhexanoyl CoA L alanine C carboxyhexanoyltransferase decarboxylating (EC 2.3.1.47), encoded by kb|g.210635.CDS.4416.